Path2Models BMID000000140907: Novobiocin biosynthesis
Organism: Pedobacter heparinus (strain ATCC 13125 / DSM 2366 / NCIB 9290)
2 reactions and 5 genes.
The model assigns no subsystems; reactions are grouped by the KEGG pathway of their KEGG reaction, so a group may be only a fragment of its pathway. Arrows are two-way because the pipeline did not curate directions.

reaction | equation | compartment | EC | gene rule | PMID
L-tyrosine:2-oxoglutarate aminotransferase | 2-oxoglutarate + L-tyrosine zwitterion <-> 3-(4-hydroxyphenyl)pyruvate + L-glutamate | intracellular | 2.6.1.1, 2.6.1.5, 2.6.1.57, 2.6.1.9 | Phep_1507 or Phep_2569 or Phep_3193 | -
Prephenate:NAD+ oxidoreductase(decarboxylating) | prephenate + NAD(+) <-> NADH(2-) + CO(2) + 3-(4-hydroxyphenyl)pyruvate | intracellular | 1.3.1.12, 1.3.1.43, 1.3.1.52 | Phep_3793 or MetaCyc_GHL9_3844_MONOMER | -